AGORA2 Bacillus megaterium NBRC 15308 ATCC 14581: Citric acid cycle
Organism: Bacillus megaterium NBRC 15308 ATCC 14581
26 reactions and 23 genes.

- Flavin adenine dinucleotide reduced + Ubiquinone-8 ⇌ Flavin adenine dinucleotide oxidized + Ubiquinol-8 in the cytosol. succinate dehyrdogenase (EC 1.3.99.1), encoded by ((BMT_RS02105 or BMT_RS19165) and BMT_RS02100) or BMT_RS02110.
- 3-Carboxy-1-hydroxypropyl-ThPP + lipoamide ⇌ S-Succinyldihydrolipoamide + Thiamine diphosphate in the cytosol. 3-Carboxy-1-hydroxypropyl-ThPP:lipoamide (EC 1.2.4.2), encoded by BMT_RS16445.
- 2-Oxoglutarate + proton + Thiamine diphosphate → 3-Carboxy-1-hydroxypropyl-ThPP + Carbon dioxide in the cytosol. 2-oxoglutarate dehydrogenase (EC 1.2.4.2), encoded by BMT_RS16445.
- Citrate ⇌ Isocitrate in the cytosol. Aconitase (EC 4.2.1.3), no gene assigned.
- cis-Aconitate + Water ⇌ Isocitrate in the cytosol. aconitase (half-reaction B, Isocitrate hydro-lyase) (EC 4.2.1.3), encoded by BMT_RS08480 and BMT_RS08480.
- Isocitrate + Nicotinamide adenine dinucleotide phosphate → 2-Oxoglutarate + Carbon dioxide + Nicotinamide adenine dinucleotide phosphate - reduced in the cytosol. Isocitrate Dehydrogenase (NADP) (EC 1.1.1.42), no gene assigned.
- Carbon dioxide + Reduced ferredoxin + Succinyl-CoA ⇌ 2-Oxoglutarate + Coenzyme A + Oxidized ferredoxin + proton in the cytosol. 2-oxoglutarate synthase (rev) (EC 1.2.7.3), encoded by BMT_RS28550 or BMT_RS28555.
- Isocitrate → glyoxylate + Succinate in the cytosol. Isocitrate lyase (EC 4.1.3.1), encoded by BMT_RS22605.
- Flavin adenine dinucleotide oxidized + Succinate ⇌ Flavin adenine dinucleotide reduced + Fumarate in the cytosol. succinate dehydrogenase (EC 1.3.5.2), encoded by BMT_RS02110 and BMT_RS02100 and (BMT_RS02105 or BMT_RS19165).
- Fumarate + Menaquinol 8 → Menaquinone 8 + Succinate in the cytosol. fumarate reductase (EC 1.3.99.1), encoded by (BMT_RS02105 or BMT_RS19165) or unknown genes and BMT_RS02110 and unknown genes or (BMT_RS02100 and (BMT_RS19165 or BMT_RS02105)).
- L-malate + Menaquinone 8 → Menaquinol 8 + Oxaloacetate in the cytosol. Malate dehydrogenase (menaquinone 8 as acceptor) (EC 1.1.5.4), encoded by BMT_RS07455 or BMT_RS16200.
- Acetyl-CoA + Water + Oxaloacetate → Citrate + Coenzyme A + proton in the cytosol. citrate synthase (EC 2.3.3.1, 2.3.3.16, 2.3.3.3), no gene assigned.
- Citrate ⇌ cis-Aconitate + Water in the cytosol. aconitase (half-reaction A, Citrate hydro-lyase) (EC 4.2.1.3), encoded by BMT_RS08480 and BMT_RS08480.
- Citrate → Acetate + Oxaloacetate in the cytosol. Citrate Lyase (EC 4.1.3.6), no gene assigned.
- L-malate + Nicotinamide adenine dinucleotide ⇌ proton + Nicotinamide adenine dinucleotide - reduced + Oxaloacetate in the cytosol. Malate Dehydrogenase (EC 1.1.1.299, 1.1.1.37), encoded by BMT_RS02325.
- Citrate + Coenzyme A + proton ⇌ Acetyl-CoA + Water + Oxaloacetate in the cytosol. Oxaloacetate synthase, reversible (EC 2.3.3.1, 2.3.3.3, 4.1.3.7), encoded by BMT_RS20010 or BMT_RS02335.
- ATP + Oxaloacetate → ADP + Carbon dioxide + Phosphoenolpyruvate in the cytosol. phosphoenolpyruvate carboxykinase (EC 4.1.1.49), encoded by BMT_RS02785.
- Ubiquinone-8 + Succinate → Fumarate + Ubiquinol-8 in the cytosol. succinate dehydrogenase (irreversible) (EC 1.3.5.2), encoded by (BMT_RS02105 or BMT_RS19165) or unknown genes and BMT_RS02110) or (BMT_RS02100 and (BMT_RS02105 or BMT_RS19165)).
- 2-Demethylmenaquinol 8 + Fumarate → 2-Demethylmenaquinone 8 + Succinate in the cytosol. fumarate reductase (EC 1.3.99.1), encoded by (BMT_RS19165 or BMT_RS02105) or (unknown gene and BMT_RS02110 and unknown genes or ((BMT_RS19165 or BMT_RS02105) and BMT_RS02100).
- ATP + Coenzyme A + Succinate ⇌ ADP + hydrogenphosphate + Succinyl-CoA in the cytosol. succinyl-CoA synthetase (ADP-forming) (EC 6.2.1.5), encoded by BMT_RS28095 and BMT_RS28100.
- dihydrolipoamide + Succinyl-CoA → S-Succinyldihydrolipoamide + Coenzyme A in the cytosol. succinyl-CoA:enzyme N6-(dihydrolipoyl)lysine S-succinyltransferase, irreversible, encoded by BMT_RS16440.
- Fumarate + Ubiquinol-8 → Ubiquinone-8 + Succinate in the cytosol. fumarate reductase (EC 1.3.99.1), no gene assigned.
- Fumarate + Water ⇌ L-malate in the cytosol. Fumarase (EC 4.2.1.2), encoded by BMT_RS09555 or BMT_RS25435.
- Flavin adenine dinucleotide oxidized + L-malate → Flavin adenine dinucleotide reduced + Oxaloacetate in the cytosol. (S)-Malate:FAD oxidoreductase, irreversible, encoded by BMT_RS16200 or BMT_RS07455.
- L-malate + Ubiquinone-8 → Oxaloacetate + Ubiquinol-8 in the cytosol. Malate dehydrogenase (ubiquinone 8 as acceptor) (EC 1.1.5.4), encoded by BMT_RS16200 or BMT_RS07455.
- L-malate + Nicotinamide adenine dinucleotide → Carbon dioxide + Nicotinamide adenine dinucleotide - reduced + Pyruvate in the cytosol. malic enzyme (NAD) (EC 1.1.1.38), encoded by BMT_RS08100 or BMT_RS23845 or BMT_RS14260.